Citrate cycle (TCA cycle) in Paramagnetospirillum magneticum AMB-1
Subsystem of KBase model GCF_000009985.1, a genome-scale metabolic model of Paramagnetospirillum magneticum AMB-1. It holds 11 reactions and 12 genes.
The model file names no subsystems; reactions are grouped by the subsystem or pathway that their identifiers have in BiGG, VMH, KEGG or MetaCyc, so a group may be only a fragment of its pathway.

- NAD + L-Malate <-> NADH + Oxaloacetate + H+ in the cytosol. (S)-malate:NAD+ oxidoreductase (EC 1.1.1.299, 1.1.1.37), encoded by AMB_RS20025. KEGG R00342.
- H2O + Acetyl-CoA + Oxaloacetate -> CoA + H+ + Citrate in the cytosol. acetyl-CoA:oxaloacetate C-acetyltransferase (thioester-hydrolysing) (EC 2.3.3.1, 2.3.3.16, 2.3.3.3), encoded by AMB_RS14105. KEGG R00351.
- Citrate <-> H2O + cis-Aconitate in the cytosol. citrate hydro-lyase (cis-aconitate-forming) (EC 4.2.1.3, 4.2.1.4), encoded by AMB_RS22255 or AMB_RS18485. KEGG R01325.
- Isocitrate <-> H2O + cis-Aconitate in the cytosol. isocitrate hydro-lyase (cis-aconitate-forming) (EC 4.2.1.3), encoded by AMB_RS22255 or AMB_RS18485. KEGG R01900.
- ATP + CoA + Succinate <-> ADP + Phosphate + Succinyl-CoA in the cytosol. Succinate:CoA ligase (ADP-forming) (EC 6.2.1.5), encoded by AMB_RS20030 and AMB_RS20035. KEGG R00405.
- Succinyl-CoA + Dihydrolipoamide <-> CoA + S-Succinyldihydrolipoamide in the cytosol. succinyl-CoA:enzyme N6-(dihydrolipoyl)lysine S-succinyltransferase (EC 2.3.1.61), encoded by AMB_RS20045. KEGG R02570.
- Lipoamide + 3-Carboxy-1-hydroxypropyl-ThPP <-> TPP + S-Succinyldihydrolipoamide in the cytosol. 3-Carboxy-1-hydroxypropyl-ThPP:lipoamde (EC 1.2.4.2), encoded by AMB_RS20040. KEGG R03316.
- 2-Oxoglutarate + TPP + H+ -> CO2 + 3-Carboxy-1-hydroxypropyl-ThPP in the cytosol. 2-Oxoglutarate:Thiamin diphosphate 2-oxidoreductase(decarboxylating (EC 1.2.4.2), encoded by AMB_RS20040. KEGG R00621.
- L-Malate <-> H2O + Fumarate in the cytosol. (S)-malate hydro-lyase (fumarate-forming) (EC 4.2.1.2), encoded by AMB_RS06760 or AMB_RS18480. KEGG R01082.
- NADP + Isocitrate <-> NADPH + H+ + Oxalosuccinate in the cytosol. Isocitrate:NADP+ oxidoreductase (decarboxylating) (EC 1.1.1.42), encoded by AMB_RS03135 and AMB_RS03140. KEGG R01899.
- H+ + Oxalosuccinate -> CO2 + 2-Oxoglutarate in the cytosol. oxalosuccinate carboxy-lyase (2-oxoglutarate-forming) (EC 1.1.1.42, 4.1.1.-), encoded by AMB_RS03135 and AMB_RS03140. KEGG R00268.